One subsystem of 1196171.3 (emmamglass/PATHGENN), a genome-scale metabolic model of Listeria monocytogenes serotype 4b str. 02-1103: 16 reactions and 64 genes.
The model file names no subsystems; reactions are grouped by the subsystem or pathway that their identifiers have in BiGG, VMH, KEGG or MetaCyc, so a group may be only a fragment of its pathway.
Gene identifiers with a prefix, such as lca:LSEI_0564, appear to be sequence matches in KEGG and can belong to other species.

1. beta-D-Fructan fructohydrolase, EC 3.2.1.80
   Levan + H2O ⇌ D-Fructose  (cytosol)
   Genes: lca:LSEI_0564 or lpi:LBPG_02559 or lmal:LM596_10215 or lpap:LBPC_0342 or cpat:CLPA_c07400

2. Protein-N(pai)-phosphohistidine:sugar N(pai)-phosphotransferase, EC 2.7.1.69
   D-Fructose + Protein N-pros-phosphohistidine ⇌ D-fructose-1-phosphate + Protein histidine  (cytosol)
   Genes: lmog:BN389_03810 or lmo:lmo0427 or tit:Thit_2024 or lmt:LMRG_00093 or lmf:LMOf2365_0444 or lmn:LM5578_2338 or lmf:LMOf2365_0660 or lmc:Lm4b_02160 or lmc:Lm4b_02161 or lmf:LMOf2365_2720 or lmc:Lm4b_00377 or gwc:GWCH70_3394 or lmf:LMOf2365_0442 or lmog:BN389_04260 or lmc:Lm4b_00423 or lmf:LMOf2365_2305

3. D-Fructose 1-phosphate D-glyceraldehyde-3-phosphate-lyase, EC 4.1.2.13
   D-fructose-1-phosphate ⇌ D-Glyceraldehyde + Glycerone-phosphate  (cytosol)
   Genes: lmf:LMOf2365_2167 or lmf:LMOf2365_2168 or lmf:LMOf2365_0379

4. L-Rhamnulose-1-phosphate lactaldehyde-lyase, EC 4.1.2.19
   L-Rhamnulose 1-phosphate ⇌ L-Lactaldehyde + Glycerone-phosphate  (cytosol)
   Genes: lmf:LMOf2365_2837

5. L-Fuculose-1-Phosphate Lactaldehyde-Lyase, EC 4.1.2.17
   L-Fuculose1-phosphate ⇌ Glycerone-phosphate + L-Lactaldehyde  (cytosol)
   Genes: lmf:LMOf2365_2126

6. Fructose-1-Phosphate Kinase, EC 2.7.1.56
   ATP + D-fructose-1-phosphate ⇌ ADP + H+ + D-fructose-1,6-bisphosphate  (cytosol)
   Genes: lmf:LMOf2365_2306 or lmf:LMOf2365_2127

7. Protein-N(pai)-phosphohistidine:sugar N(pai)-phosphotransferase, EC 2.7.1.69
   beta-D-Mannose + Protein N-pros-phosphohistidine ⇌ D-mannose-6-phosphate + Protein histidine  (cytosol)
   Genes: lmn:LM5578_2998 or brb:EH207_09350 or lmo:lmo0098 or lmt:LMRG_02346 or lmo:lmo0781 or lmo:lmo0784 or lmo:lmo0096 or lmf:LMOf2365_2020 or lmf:LMOf2365_0799 or bcl:ABC4073 or bcir:C2I06_15495 or stea:C0679_01790 or lmf:LMOf2365_0026 or lmf:LMOf2365_0024 or ljf:FI9785_1601

8. D-mannose-6-phosphate aldose-ketose-isomerase, EC 5.3.1.8
   D-mannose-6-phosphate ⇌ 6-O-phosphonato-beta-D-fructofuranose  (cytosol)
   Genes: obt:OPIT5_14900 or lmf:LMOf2365_2143

9. ATP:D-fructose 6-phosphotransferase, EC 2.7.1.1, 2.7.1.4
   ATP + D-Fructose ⇌ ADP + H+ + 6-O-phosphonato-beta-D-fructofuranose  (cytosol)
   Genes: lmf:LMOf2365_0829

10. D-Mannose 6-phosphate 1,6-phosphomutase, EC 5.4.2.8
   D-Mannose1-phosphate ⇌ D-mannose-6-phosphate  (cytosol)
   Genes: lmf:LMOf2365_1901 or lmf:LMOf2365_0882

11. Protein-N(pai)-phosphohistidine:sugar N(pai)-phosphotransferase, EC 2.7.1.69
   D-Mannitol + Protein N-pros-phosphohistidine ⇌ 1-O-phosphonato-D-mannitol + Protein histidine  (cytosol)
   Genes: lmf:LMOf2365_2787 or dat:HRM2_08670 or lmf:LMOf2365_2785

12. Protein-N(pai)-phosphohistidine:sugar N(pai)-phosphotransferase, EC 2.7.1.69
   Sorbitol + Protein N-pros-phosphohistidine ⇌ D-mannitol-1-phosphate + Protein histidine  (cytosol)
   Genes: lmf:LMOf2365_0573 or lmf:LMOf2365_0571 or lmf:LMOf2365_0572

13. D-Glucitol:NAD+ 2-oxidoreductase, EC 1.1.1.124, 1.1.1.138, 1.1.1.14
   NAD + Sorbitol ⇌ NADH + H+ + D-Fructose  (cytosol)
   Genes: lmf:LMOf2365_2644 or lmf:LMOf2365_2643 or lmf:LMOf2365_0535

14. L-Rhamnose ketol-isomerase, EC 5.3.1.14
   alpha-L-Rhamnose ⇌ L-Rhamnulose  (cytosol)
   Genes: lmf:LMOf2365_2838

15. ATP:L-rhamnulose 1-phosphotransferase, EC 2.7.1.5
   ATP + L-Rhamnulose ⇌ ADP + H+ + L-Rhamnulose 1-phosphate  (cytosol)
   Genes: lmf:LMOf2365_2839

16. D-Allose-6-Phosphate Aldose-Ketose-Isomerase, EC 5.3.1.-
   D-Allose 6-phosphate ⇌ Allulose 6-phosphate  (cytosol)
   Genes: lmf:LMOf2365_0527 or lmf:LMOf2365_2654 or twi:Thewi_0157 or lmf:LMOf2365_0365 or lmt:LMRG_02207

Subsystem: Fructose and mannose metabolism